Path2Models BMID000000141530: Polycyclic aromatic hydrocarbon degradation
Organism: Arthrobacter chlorophenolicus (strain A6 / ATCC 700700 / DSM 12829 / JCM 12360)
6 reactions and 9 genes.
The model assigns no subsystems; reactions are grouped by the KEGG pathway of their KEGG reaction, so a group may be only a fragment of its pathway. Arrows are two-way because the pipeline did not curate directions.

reaction | equation | compartment | EC | gene rule | PMID
MNXR4119_i: Protocatechuate:oxygen 3,4-oxidoreductase (decyclizing) | 2 H(+) + 3-carboxy-cis,cis-muconate(3-) ⇌ 3,4-dihydroxybenzoate + dioxygen | intracellular | 1.13.11.3 | Achl_3853 or Achl_3854 or MetaCyc_GH1A_3918_MONOMER or MetaCyc_GH1A_3919_MONOMER | -
MNXR7212_i: salicylate,NADH:oxygen oxidoreductase (1-hydroxylating, decarboxylating) | 2 H(+) + NADH(2-) + salicylate + dioxygen ⇌ CO(2) + catechol + H2O + NAD(+) | intracellular | 1.14.13.1 | Achl_0762 or Achl_0771 | -
MNXR16236_i: 1-hydroxy-2-naphthoate,NADH:oxygen oxidoreductase (2-hydroxylating, decarboxylating) | 2 H(+) + NADH(2-) + 1-hydroxy-2-naphthoate + dioxygen ⇌ CO(2) + H2O + NAD(+) + naphthalene-1,2-diol | intracellular | 1.14.13.1, 1.14.13.135 | Achl_0762 or Achl_0771 | -
MNXR59905_i: R05657 | 1-phenanthrol + CH3-R ⇌ L-argininium(1+) + 1-methoxyphenanthrene | intracellular | 2.1.1.- | Achl_0553 or Achl_1636 or Achl_1877 | -
MNXR61052_i: R09180 | CH3-R + 1-Hydroxy-6-methoxypyrene ⇌ 1,6-Dimethoxypyrene + L-argininium(1+) | intracellular | 2.1.1.- | Achl_0553 or Achl_1636 or Achl_1877 | -
MNXR18659_i: R09177 | H(+) + S-adenosyl-L-homocysteine + 1-Methoxypyrene ⇌ S-adenosyl-L-methionine + 1-Hydroxypyrene | intracellular | 2.1.1.- | Achl_0553 or Achl_1636 or Achl_1877 | -